A KEGG organism pathway
Organism: Streptococcus ilei I-G2 (Prokaryotes > Bacteria > Bacilli > Streptococcus)
Genes are placed on KEGG's reference pathway by orthology. The organism may not use every step.

Reaction sequence 1
(1) beta-D-Glucose 6-phosphate <=> D-Glucono-1,5-lactone 6-phosphate. beta-D-Glucose 6-phosphate + NADP+ <=> D-Glucono-1,5-lactone 6-phosphate + NADPH + H+ (R02736, EC 1.1.1.363, 1.1.1.49). Catalysed by glucose-6-phosphate 1-dehydrogenase: N596_04415. Alternatively: beta-D-Glucose 6-phosphate + NAD+ <=> D-Glucono-1,5-lactone 6-phosphate + NADH + H+ (R10907, EC 1.1.1.363). Catalysed by glucose-6-phosphate 1-dehydrogenase: N596_04415.
(2) D-Glucono-1,5-lactone 6-phosphate <=> 6-Phospho-D-gluconate. D-Glucono-1,5-lactone 6-phosphate + H2O <=> 6-Phospho-D-gluconate (R02035, EC 3.1.1.31). Catalysed by 6-phosphogluconolactonase: N596_04155.
(3) 6-Phospho-D-gluconate <=> D-Ribulose 5-phosphate. 6-Phospho-D-gluconate + NADP+ <=> D-Ribulose 5-phosphate + CO2 + NADPH + H+ (R01528, EC 1.1.1.44). Catalysed by 6-phosphogluconate dehydrogenase: N596_05120. Alternatively: 6-Phospho-D-gluconate + NAD+ <=> D-Ribulose 5-phosphate + CO2 + NADH + H+ (R10221, EC 1.1.1.343). Catalysed by 6-phosphogluconate dehydrogenase: N596_05120.

Reaction sequence 2
(1) Acetyl-CoA <=> Acetyl phosphate. Acetyl-CoA + Orthophosphate <=> CoA + Acetyl phosphate (R00230, EC 2.3.1.8). Catalysed by phosphate acetyltransferase: eutD (N596_02285).
(2) Acetyl phosphate <=> Acetate. ATP + Acetate <=> ADP + Acetyl phosphate (R00315, EC 2.7.2.1). Catalysed by acetate kinase: N596_08370.

Reaction sequence 3 (genes listed for only part of it)
(1) beta-D-Glucose 6-phosphate <=> D-Glucono-1,5-lactone 6-phosphate. Reaction R02736 (N596_04415), as in step 1 of reaction sequence 1. Alternatively: Reaction R10907 (N596_04415), as in step 1 of reaction sequence 1.
(2) D-Glucono-1,5-lactone 6-phosphate <=> 6-Phospho-D-gluconate. Reaction R02035 (N596_04155), as in step 2 of reaction sequence 1.
(3) 6-Phospho-D-gluconate <=> D-Ribulose 5-phosphate. Reaction R01528 (N596_05120), as in step 3 of reaction sequence 1. Alternatively: Reaction R10221 (N596_05120), as in step 3 of reaction sequence 1.
(4) D-Ribulose 5-phosphate <=> D-Xylulose 5-phosphate. Reaction R01529. No gene is listed for this step.
(5) From the product of step 3: D-Ribulose 5-phosphate <=> D-Ribose 5-phosphate. D-Ribose 5-phosphate <=> D-Ribulose 5-phosphate (R01056, EC 5.3.1.6). Catalysed by ribose 5-phosphate isomerase A: N596_01995.
(6) D-Ribose 5-phosphate + D-Xylulose 5-phosphate <=> Sedoheptulose 7-phosphate + D-Glyceraldehyde 3-phosphate. Reaction R01641. No gene is listed for this step.
(7) Sedoheptulose 7-phosphate + D-Glyceraldehyde 3-phosphate <=> D-Erythrose 4-phosphate + D-Fructose 6-phosphate (R08575, EC 2.2.1.2). Catalysed by transaldolase: N596_08725.
(8) D-Erythrose 4-phosphate + D-Xylulose 5-phosphate <=> D-Fructose 6-phosphate + D-Glyceraldehyde 3-phosphate. Reaction R01067. No gene is listed for this step.
(9) D-Fructose 6-phosphate <=> alpha-D-Glucose 6-phosphate. alpha-D-Glucose 6-phosphate <=> D-Fructose 6-phosphate (R13199, EC 5.3.1.9). Catalysed by glucose-6-phosphate isomerase: pgi (N596_06595).
(10) alpha-D-Glucose 6-phosphate <=> beta-D-Glucose 6-phosphate (R02739, EC 5.3.1.9). Catalysed by glucose-6-phosphate isomerase: pgi.

Reaction sequence 4 (genes listed for only part of it)
(1) CO2 + D-Ribulose 1,5-bisphosphate <=> 3-Phospho-D-glycerate. Reaction R00024. No gene is listed for this step.
(2) 3-Phospho-D-glycerate <=> 3-Phospho-D-glyceroyl phosphate. ATP + 3-Phospho-D-glycerate <=> ADP + 3-Phospho-D-glyceroyl phosphate (R01512, EC 2.7.2.3). Catalysed by phosphoglycerate kinase: N596_06210.
(3) 3-Phospho-D-glyceroyl phosphate <=> D-Glyceraldehyde 3-phosphate. D-Glyceraldehyde 3-phosphate + Orthophosphate + NAD+ <=> 3-Phospho-D-glyceroyl phosphate + NADH + H+ (R01061, EC 1.2.1.12). Catalysed by glyceraldehyde 3-phosphate dehydrogenase (phosphorylating): N596_06220.
(4) D-Glyceraldehyde 3-phosphate <=> Glycerone phosphate (R01015, EC 5.3.1.1). Catalysed by triosephosphate isomerase (TIM): N596_04275.
(5) D-Glyceraldehyde 3-phosphate + Glycerone phosphate <=> D-Fructose 1,6-bisphosphate. D-Fructose 1,6-bisphosphate <=> Glycerone phosphate + D-Glyceraldehyde 3-phosphate (R01068, EC 4.1.2.13). Catalysed by fructose-bisphosphate aldolase, class II: N596_08990.
(6) D-Fructose 1,6-bisphosphate <=> D-Fructose 6-phosphate. Reaction R00762. No gene is listed for this step.
(7) D-Fructose 6-phosphate + D-Glyceraldehyde 3-phosphate <=> D-Erythrose 4-phosphate + D-Xylulose 5-phosphate. Reaction R01067. No gene is listed for this step.
(8) D-Erythrose 4-phosphate + Glycerone phosphate <=> Sedoheptulose 1,7-bisphosphate. Sedoheptulose 1,7-bisphosphate <=> Glycerone phosphate + D-Erythrose 4-phosphate (R01829, EC 4.1.2.13). Catalysed by fructose-bisphosphate aldolase, class II: N596_08990.
(9) From the product of step 7: D-Erythrose 4-phosphate + D-Fructose 6-phosphate <=> Sedoheptulose 7-phosphate + D-Glyceraldehyde 3-phosphate. Reaction R08575 (N596_08725), as in step 7 of reaction sequence 3.
(10) From the product of step 8: Sedoheptulose 1,7-bisphosphate <=> Sedoheptulose 7-phosphate. Reaction R01845. No gene is listed for this step.
(11) Sedoheptulose 7-phosphate + D-Glyceraldehyde 3-phosphate <=> D-Ribose 5-phosphate + D-Xylulose 5-phosphate. Reaction R01641. No gene is listed for this step.
(12) D-Ribose 5-phosphate <=> D-Ribulose 5-phosphate. Reaction R01056 (N596_01995), as in step 5 of reaction sequence 3.
(13) From the product of step 11: D-Xylulose 5-phosphate <=> D-Ribulose 5-phosphate. Reaction R01529. No gene is listed for this step.
(14) D-Ribulose 5-phosphate <=> D-Ribulose 1,5-bisphosphate. Reaction R01523. No gene is listed for this step.

Further reactions
Acetyl-CoA <=> Malonyl-CoA. ATP + Acetyl-CoA + HCO3- <=> ADP + Orthophosphate + Malonyl-CoA (R00742, EC 6.4.1.2). Catalysed by acetyl-CoA carboxylase, biotin carboxylase subunit: N596_09360; acetyl-CoA carboxylase carboxyl transferase subunit alpha: N596_09370; acetyl-CoA carboxylase carboxyl transferase subunit beta: N596_09365; acetyl-CoA carboxylase biotin carboxyl carrier protein: N596_09350.
Catechol <=> 2-Hydroxymuconate semialdehyde. Catechol + Oxygen <=> 2-Hydroxymuconate semialdehyde (R00816, EC 1.13.11.2). Catalysed by catechol 2,3-dioxygenase: N596_04000.
2-Hydroxymuconate <=> gamma-Oxalocrotonate (R03966, EC 5.3.2.6). Catalysed by 4-oxalocrotonate tautomerase: N596_02545.
Acetaldehyde <=> Acetyl-CoA. Acetaldehyde + CoA + NAD+ <=> Acetyl-CoA + NADH + H+ (R00228, EC 1.2.1.10). Catalysed by acetaldehyde dehydrogenase / alcohol dehydrogenase: N596_07630.
4-Methylcatechol <=> 2-Hydroxy-5-methyl-cis,cis-muconic semialdehyde. 4-Methylcatechol + Oxygen <=> 2-Hydroxy-5-methyl-cis,cis-muconic semialdehyde (R05295, EC 1.13.11.2). Catalysed by catechol 2,3-dioxygenase: N596_04000.
2-Hydroxy-5-methyl-cis,cis-muconate <=> 2-Oxo-5-methyl-cis-muconate (R05389, EC 5.3.2.6). Catalysed by 4-oxalocrotonate tautomerase: N596_02545.
Phosphoenolpyruvate <=> Oxaloacetate. Orthophosphate + Oxaloacetate <=> H2O + Phosphoenolpyruvate + CO2 (R00345, EC 4.1.1.31). Catalysed by phosphoenolpyruvate carboxylase: N596_04285.
2-Oxoglutarate <=> L-Glutamate. L-Glutamate + NADP+ + H2O <=> 2-Oxoglutarate + Ammonia + NADPH + H+ (R00248, EC 1.4.1.4). Catalysed by glutamate dehydrogenase (NADP+): N596_05710.
Glycine <=> L-Serine. 5,10-Methylenetetrahydrofolate + Glycine + H2O <=> Tetrahydrofolate + L-Serine (R00945, EC 2.1.2.1). Catalysed by glycine hydroxymethyltransferase: N596_02510, N596_03345.
D-Glycerate <=> 2-Phospho-D-glycerate. D-Glycerate + ATP <=> 2-Phospho-D-glycerate + ADP (R08572, EC 2.7.1.165). Catalysed by glycerate 2-kinase: N596_04175.
2-Phospho-D-glycerate <=> Phosphoenolpyruvate. 2-Phospho-D-glycerate <=> Phosphoenolpyruvate + H2O (R00658, EC 4.2.1.11). Catalysed by enolase 1/2/3: N596_04165.
Formate + Tetrahydrofolate <=> 10-Formyltetrahydrofolate. Tetrahydrofolate + Formate + ATP <=> ADP + Orthophosphate + 10-Formyltetrahydrofolate (R00943, EC 6.3.4.3). Catalysed by formate--tetrahydrofolate ligase: N596_02320, N596_05540.
10-Formyltetrahydrofolate <=> 5,10-Methenyltetrahydrofolate. 5,10-Methenyltetrahydrofolate + H2O <=> 10-Formyltetrahydrofolate + H+ (R01655, EC 3.5.4.9). Catalysed by methylenetetrahydrofolate dehydrogenase (NADP+) / methenyltetrahydrofolate cyclohydrolase: N596_00355.
5,10-Methenyltetrahydrofolate <=> 5,10-Methylenetetrahydrofolate. 5,10-Methylenetetrahydrofolate + NADP+ <=> 5,10-Methenyltetrahydrofolate + NADPH (R01220, EC 1.5.1.5). Catalysed by methylenetetrahydrofolate dehydrogenase (NADP+) / methenyltetrahydrofolate cyclohydrolase: N596_00355.
5,10-Methylenetetrahydrofolate <=> 5-Methyltetrahydrofolate. 5-Methyltetrahydrofolate + NAD+ <=> 5,10-Methylenetetrahydrofolate + NADH + H+ (R07168, EC 1.5.1.54). Catalysed by methylenetetrahydrofolate reductase (NADH): N596_05570.
L-Aspartate <=> 4-Phospho-L-aspartate. ATP + L-Aspartate <=> ADP + 4-Phospho-L-aspartate (R00480, EC 2.7.2.4). Catalysed by aspartate kinase: N596_09305.
4-Phospho-L-aspartate <=> L-Aspartate 4-semialdehyde. L-Aspartate 4-semialdehyde + Orthophosphate + NADP+ <=> 4-Phospho-L-aspartate + NADPH + H+ (R02291, EC 1.2.1.11). Catalysed by aspartate-semialdehyde dehydrogenase: N596_02350.
D-Fructose 6-phosphate <=> D-Fructose 1,6-bisphosphate. ATP + D-Fructose 6-phosphate <=> ADP + D-Fructose 1,6-bisphosphate (R00756, EC 2.7.1.11). Catalysed by 6-phosphofructokinase 1: N596_01310.
Pyruvate <=> Phosphoenolpyruvate. ATP + Pyruvate <=> ADP + Phosphoenolpyruvate (R00200, EC 2.7.1.40). Catalysed by pyruvate kinase: N596_01315.
Pyruvate <=> Acetyl-CoA. Pyruvate + CoA + NAD+ <=> Acetyl-CoA + CO2 + NADH + H+ (R00209, EC 1.2.1.104). Catalysed by pyruvate dehydrogenase E1 component subunit alpha: N596_02420; pyruvate dehydrogenase E1 component subunit beta: N596_02425; dihydrolipoyl dehydrogenase: N596_02435; pyruvate dehydrogenase E2 component (dihydrolipoyllysine-residue acetyltransferase): N596_02430.
Pyruvate <=> Acetyl-CoA. Acetyl-CoA + Formate <=> CoA + Pyruvate (R00212, EC 2.3.1.54). Catalysed by formate C-acetyltransferase: N596_06040.
2-Oxoglutarate <=> Succinyl-CoA. 2-Oxoglutarate + CoA + NAD+ <=> Succinyl-CoA + CO2 + NADH + H+ (R08549, EC 1.2.1.105). Catalysed by dihydrolipoyl dehydrogenase: N596_02435.
D-Fructose 6-phosphate <=> D-Erythrose 4-phosphate. D-Fructose 6-phosphate + Orthophosphate <=> Acetyl phosphate + D-Erythrose 4-phosphate + H2O (R00761, EC 4.1.2.22). Catalysed by xylulose-5-phosphate/fructose-6-phosphate phosphoketolase: N596_05510.
D-Ribose 5-phosphate <=> 5-Phospho-alpha-D-ribose 1-diphosphate. ATP + D-Ribose 5-phosphate <=> AMP + 5-Phospho-alpha-D-ribose 1-diphosphate (R01049, EC 2.7.6.1). Catalysed by ribose-phosphate pyrophosphokinase: N596_02260, N596_07430.
L-Serine <=> O-Acetyl-L-serine. L-Serine + Acetyl-CoA <=> O-Acetyl-L-serine + CoA (R00586, EC 2.3.1.30). Catalysed by serine O-acetyltransferase: N596_05920.
Hydrogen sulfide + O-Acetyl-L-serine <=> Acetate + L-Cysteine. O-Acetyl-L-serine + Hydrogen sulfide <=> L-Cysteine + Acetate (R00897, EC 2.5.1.47). Catalysed by cysteine synthase: N596_09700.
L-Serine <=> 5,10-Methylenetetrahydromethanopterin. L-Serine + 5,6,7,8-Tetrahydromethanopterin <=> 5,10-Methylenetetrahydromethanopterin + Glycine + H2O (R09099, EC 2.1.2.1). Catalysed by glycine hydroxymethyltransferase: N596_02510, N596_03345.
2-Phospho-D-glycerate <=> 3-Phospho-D-glycerate (R01518, EC 5.4.2.11). Catalysed by 2,3-bisphosphoglycerate-dependent phosphoglycerate mutase: N596_00450.
alpha-D-Glucose 6-phosphate <=> beta-D-Fructose 6-phosphate (R02740, EC 5.3.1.9). Catalysed by glucose-6-phosphate isomerase: pgi.
2,3-Dihydroxytoluene <=> 2-Hydroxy-6-keto-2,4-heptadienoate. 2,3-Dihydroxytoluene + Oxygen <=> 2-Hydroxy-6-keto-2,4-heptadienoate (R04089, EC 1.13.11.2). Catalysed by catechol 2,3-dioxygenase: N596_04000.
L-Aspartate 4-semialdehyde <=> (2S,4S)-4-Hydroxy-2,3,4,5-tetrahydrodipicolinate. L-Aspartate 4-semialdehyde + Pyruvate <=> (2S,4S)-4-Hydroxy-2,3,4,5-tetrahydrodipicolinate + H2O (R10147, EC 4.3.3.7). Catalysed by 4-hydroxy-tetrahydrodipicolinate synthase: N596_02355.
Ammonia <=> L-Glutamine. ATP + L-Glutamate + Ammonia <=> ADP + Orthophosphate + L-Glutamine (R00253, EC 6.3.1.2). Catalysed by glutamine synthetase: N596_06195.
3'-Phosphoadenylyl sulfate <=> Adenylyl sulfate. 3'-Phosphoadenylyl sulfate + H2O <=> Adenylyl sulfate + Orthophosphate (R00508, EC 3.1.3.7). Catalysed by bifunctional oligoribonuclease and PAP phosphatase NrnA: N596_01930.
O-Succinyl-L-homoserine + Hydrogen sulfide <=> L-Homocysteine + Succinate (R01288, EC 2.5.1.48). Catalysed by cystathionine gamma-synthase: N596_04815.
Carbamoyl phosphate <=> Ammonia + CO2. ATP + Ammonia + HCO3- <=> ADP + Carbamoyl phosphate + H2O (R00150, EC 2.7.2.2). Catalysed by carbamate kinase: N596_00925.
D-Glucose 1-phosphate <=> UDP-glucose. UTP + D-Glucose 1-phosphate <=> Diphosphate + UDP-glucose (R00289, EC 2.7.7.9). Catalysed by UTP--glucose-1-phosphate uridylyltransferase: N596_06490.
Ethanol <=> Acetaldehyde. Ethanol + NAD+ <=> Acetaldehyde + NADH + H+ (R00754, EC 1.1.1.1). Catalysed by acetaldehyde dehydrogenase / alcohol dehydrogenase: N596_07630.
D-Fructose 1-phosphate <=> Glycerone phosphate. D-Fructose 1-phosphate <=> Glycerone phosphate + D-Glyceraldehyde (R02568, EC 4.1.2.13). Catalysed by fructose-bisphosphate aldolase, class II: N596_08990.
alpha-D-Glucose <=> beta-D-Glucose (R01602, EC 5.1.3.3). Catalysed by aldose 1-epimerase: N596_07600.
beta-D-Glucose <=> beta-D-Glucose 6-phosphate. ATP + beta-D-Glucose <=> ADP + beta-D-Glucose 6-phosphate (R01600, EC 2.7.1.2). Catalysed by glucokinase: N596_02730.
alpha-D-Glucose <=> alpha-D-Glucose 6-phosphate. ATP + alpha-D-Glucose <=> ADP + alpha-D-Glucose 6-phosphate (R01786, EC 2.7.1.2). Catalysed by glucokinase: N596_02730.
D-Glucose 1-phosphate <=> alpha-D-Glucose 6-phosphate (R00959, EC 5.4.2.2). Catalysed by phosphoglucomutase: N596_02300.
Butanal <=> Butanoyl-CoA. Butanal + CoA + NAD+ <=> Butanoyl-CoA + NADH + H+ (R01172, EC 1.2.1.10). Catalysed by acetaldehyde dehydrogenase / alcohol dehydrogenase: N596_07630.
Benzoyl phosphate <=> Benzoate. Benzoyl phosphate + H2O <=> Benzoate + Orthophosphate (R01421, EC 3.6.1.7). Catalysed by acylphosphatase: N596_05020.
L-Homoserine <=> O-Phospho-L-homoserine. ATP + L-Homoserine <=> ADP + O-Phospho-L-homoserine (R01771, EC 2.7.1.39). Catalysed by homoserine kinase: N596_03825.
O-Phospho-L-homoserine <=> L-Threonine. O-Phospho-L-homoserine + H2O <=> L-Threonine + Orthophosphate (R01466, EC 4.2.3.1). Catalysed by threonine synthase: N596_07875.
L-Homoserine <=> L-Aspartate 4-semialdehyde. L-Homoserine + NAD+ <=> L-Aspartate 4-semialdehyde + NADH + H+ (R01773, EC 1.1.1.3). Catalysed by homoserine dehydrogenase: N596_03830.
L-Homoserine <=> L-Aspartate 4-semialdehyde. L-Homoserine + NADP+ <=> L-Aspartate 4-semialdehyde + NADPH + H+ (R01775, EC 1.1.1.3). Catalysed by homoserine dehydrogenase: N596_03830.
L-Homoserine <=> O-Succinyl-L-homoserine. Succinyl-CoA + L-Homoserine <=> CoA + O-Succinyl-L-homoserine (R01777, EC 2.3.1.46). Catalysed by homoserine O-succinyltransferase/O-acetyltransferase: N596_01705.
(S)-Lactate <=> Pyruvate. (S)-Lactate + NAD+ <=> Pyruvate + NADH + H+ (R00703, EC 1.1.1.27). Catalysed by L-lactate dehydrogenase: N596_02215.
N-Succinyl-LL-2,6-diaminoheptanedioate <=> LL-2,6-Diaminoheptanedioate. N-Succinyl-LL-2,6-diaminoheptanedioate + H2O <=> Succinate + LL-2,6-Diaminoheptanedioate (R02734, EC 3.5.1.18). Catalysed by succinyl-diaminopimelate desuccinylase: N596_05240.
meso-2,6-Diaminoheptanedioate <=> L-Lysine. meso-2,6-Diaminoheptanedioate <=> L-Lysine + CO2 (R00451, EC 4.1.1.20). Catalysed by diaminopimelate decarboxylase: N596_05000.
D-Fructose <=> D-Fructose 1-phosphate. Protein N(pi)-phospho-L-histidine + D-Fructose <=> Protein histidine + D-Fructose 1-phosphate (R03232, EC 2.7.1.202). Catalysed by fructose PTS system EIIBC or EIIC component: N596_02765.
2,3,4,5-Tetrahydrodipicolinate <=> (2S,4S)-4-Hydroxy-2,3,4,5-tetrahydrodipicolinate. 2,3,4,5-Tetrahydrodipicolinate + NAD+ + H2O <=> (2S,4S)-4-Hydroxy-2,3,4,5-tetrahydrodipicolinate + NADH + H+ (R04198, EC 1.17.1.8). Catalysed by 4-hydroxy-tetrahydrodipicolinate reductase: N596_02750.
2,3,4,5-Tetrahydrodipicolinate <=> (2S,4S)-4-Hydroxy-2,3,4,5-tetrahydrodipicolinate. 2,3,4,5-Tetrahydrodipicolinate + NADP+ + H2O <=> (2S,4S)-4-Hydroxy-2,3,4,5-tetrahydrodipicolinate + NADPH + H+ (R04199, EC 1.17.1.8). Catalysed by 4-hydroxy-tetrahydrodipicolinate reductase: N596_02750.
2,3,4,5-Tetrahydrodipicolinate <=> N-Succinyl-2-L-amino-6-oxoheptanedioate. Succinyl-CoA + 2,3,4,5-Tetrahydrodipicolinate + H2O <=> CoA + N-Succinyl-2-L-amino-6-oxoheptanedioate (R04365, EC 2.3.1.117). Catalysed by 2,3,4,5-tetrahydropyridine-2,6-dicarboxylate N-succinyltransferase: N596_06515.
3-Sulfocatechol <=> 2-Hydroxymuconate. 3-Sulfocatechol + Oxygen + H2O <=> 2-Hydroxymuconate + Sulfite (R07795, EC 1.13.11.2). Catalysed by catechol 2,3-dioxygenase: N596_04000.
trans-3-Chloro-2-propene-1-ol <=> trans-3-Chloroallyl aldehyde. trans-3-Chloro-2-propene-1-ol + NAD+ <=> trans-3-Chloroallyl aldehyde + NADH + H+ (R05233, EC 1.1.1.1). Catalysed by acetaldehyde dehydrogenase / alcohol dehydrogenase: N596_07630.
cis-3-Chloro-2-propene-1-ol <=> cis-3-Chloroallyl aldehyde. cis-3-Chloro-2-propene-1-ol + NAD+ <=> cis-3-Chloroallyl aldehyde + NADH + H+ (R05234, EC 1.1.1.1). Catalysed by acetaldehyde dehydrogenase / alcohol dehydrogenase: N596_07630.
3-Vinylcatechol <=> 2-Hydroxy-6-oxoocta-2,4,7-trienoate. 3-Vinylcatechol + Oxygen <=> 2-Hydroxy-6-oxoocta-2,4,7-trienoate (R05404, EC 1.13.11.2). Catalysed by catechol 2,3-dioxygenase: N596_04000.
4-Chlorocatechol <=> 5-Chloro-2-hydroxymuconic semialdehyde. 4-Chlorocatechol + Oxygen <=> 5-Chloro-2-hydroxymuconic semialdehyde (R05406, EC 1.13.11.2). Catalysed by catechol 2,3-dioxygenase: N596_04000.
1-Hydroxymethylnaphthalene <=> 1-Naphthaldehyde. 1-Hydroxymethylnaphthalene + NAD+ <=> 1-Naphthaldehyde + NADH + H+ (R06917, EC 1.1.1.1). Catalysed by acetaldehyde dehydrogenase / alcohol dehydrogenase: N596_07630.
(2-Naphthyl)methanol <=> 2-Naphthaldehyde. (2-Naphthyl)methanol + NAD+ <=> 2-Naphthaldehyde + NADH + H+ (R06927, EC 1.1.1.1). Catalysed by acetaldehyde dehydrogenase / alcohol dehydrogenase: N596_07630.

Name of this pathway: Microbial metabolism in diverse environments - Streptococcus ilei I-G2
KEGG pathway sig01120
Class: Pathway map

Modules complete in this genome
Pentose phosphate pathway, oxidative phase, glucose-6P => ribulose-5P (M00006)
Phosphate acetyltransferase-acetate kinase pathway, acetyl-CoA => acetate (M00579)
